A KEGG organism pathway
Organism: Bradyrhizobium guangdongense (Prokaryotes > Bacteria > Alphaproteobacteria > Bradyrhizobium) (part 1 of 9)
Projected from a reference pathway through KEGG orthologs, so not all of it need apply to this organism.

Reaction sequence 1
(1) Acetyl-[acyl-carrier protein] + Malonyl-[acyl-carrier protein] <=> Acetoacetyl-[acp]. Acetyl-[acyl-carrier protein] + Malonyl-[acyl-carrier protein] <=> Acetoacetyl-[acp] + CO2 + Acyl-carrier protein (R04355, EC 2.3.1.179, 2.3.1.41). Catalysed by 3-oxoacyl-[acyl-carrier-protein] synthase I: X265_00285; 3-oxoacyl-[acyl-carrier-protein] synthase II: fabF (X265_17035), X265_24285, X265_24290, fabF (X265_28405).
(2) Acetoacetyl-[acp] <=> (3R)-3-Hydroxybutanoyl-[acyl-carrier protein]. (3R)-3-Hydroxybutanoyl-[acyl-carrier protein] + NADP+ <=> Acetoacetyl-[acp] + NADPH + H+ (R04533, EC 1.1.1.100). Catalysed by 3-oxoacyl-[acyl-carrier protein] reductase: X265_04930, X265_06895, X265_06900, X265_07270, X265_09855, fabG (X265_17025), X265_27140, X265_32700, X265_33500, X265_37710, X265_38585, X265_39600.
(3) (3R)-3-Hydroxybutanoyl-[acyl-carrier protein] <=> But-2-enoyl-[acyl-carrier protein]. (3R)-3-Hydroxybutanoyl-[acyl-carrier protein] <=> But-2-enoyl-[acyl-carrier protein] + H2O (R04428, EC 4.2.1.59). Catalysed by 3-hydroxyacyl-[acyl-carrier protein] dehydratase / trans-2-decenoyl-[acyl-carrier protein] isomerase: X265_00290, X265_18225; 3-hydroxyacyl-[acyl-carrier-protein] dehydratase: fabZ (X265_20755), X265_24280.
(4) But-2-enoyl-[acyl-carrier protein] <=> Butyryl-[acp]. Butyryl-[acp] + NAD+ <=> But-2-enoyl-[acyl-carrier protein] + NADH + H+ (R04429, EC 1.3.1.9). Catalysed by enoyl-[acyl-carrier protein] reductase I: X265_00280, X265_08185, X265_27770. Alternatively: Butyryl-[acp] + NADP+ <=> But-2-enoyl-[acyl-carrier protein] + NADPH + H+ (R04430, EC 1.3.1.10). Catalysed by enoyl-[acyl-carrier protein] reductase I: X265_00280, X265_08185, X265_27770.
(5) Butyryl-[acp] + Malonyl-[acyl-carrier protein] <=> 3-Oxohexanoyl-[acp]. Butyryl-[acp] + Malonyl-[acyl-carrier protein] <=> 3-Oxohexanoyl-[acp] + CO2 + Acyl-carrier protein (R04952, EC 2.3.1.179, 2.3.1.41). Catalysed by 3-oxoacyl-[acyl-carrier-protein] synthase I: X265_00285; 3-oxoacyl-[acyl-carrier-protein] synthase II: fabF, X265_24285, X265_24290.
(6) 3-Oxohexanoyl-[acp] <=> (3R)-3-Hydroxyhexanoyl-[acyl-carrier protein]. (3R)-3-Hydroxyhexanoyl-[acyl-carrier protein] + NADP+ <=> 3-Oxohexanoyl-[acp] + NADPH + H+ (R04953, EC 1.1.1.100). Catalysed by 3-oxoacyl-[acyl-carrier protein] reductase: X265_04930, X265_06895, X265_06900, X265_07270, X265_09855, fabG, X265_27140, X265_32700, X265_33500, X265_37710, X265_38585, X265_39600.
(7) (3R)-3-Hydroxyhexanoyl-[acyl-carrier protein] <=> trans-Hex-2-enoyl-[acp]. (3R)-3-Hydroxyhexanoyl-[acyl-carrier protein] <=> trans-Hex-2-enoyl-[acp] + H2O (R04954, EC 4.2.1.59). Catalysed by 3-hydroxyacyl-[acyl-carrier protein] dehydratase / trans-2-decenoyl-[acyl-carrier protein] isomerase: X265_00290, X265_18225; 3-hydroxyacyl-[acyl-carrier-protein] dehydratase: fabZ, X265_24280.
(8) trans-Hex-2-enoyl-[acp] <=> Hexanoyl-[acp]. Hexanoyl-[acp] + NAD+ <=> trans-Hex-2-enoyl-[acp] + NADH + H+ (R04955, EC 1.3.1.9). Catalysed by enoyl-[acyl-carrier protein] reductase I: X265_00280, X265_08185, X265_27770. Alternatively: Hexanoyl-[acp] + NADP+ <=> trans-Hex-2-enoyl-[acp] + NADPH + H+ (R04956, EC 1.3.1.10). Catalysed by enoyl-[acyl-carrier protein] reductase I: X265_00280, X265_08185, X265_27770.
(9) Hexanoyl-[acp] + Malonyl-[acyl-carrier protein] <=> 3-Oxooctanoyl-[acp]. Hexanoyl-[acp] + Malonyl-[acyl-carrier protein] <=> 3-Oxooctanoyl-[acp] + CO2 + Acyl-carrier protein (R04957, EC 2.3.1.179, 2.3.1.41). Catalysed by 3-oxoacyl-[acyl-carrier-protein] synthase I: X265_00285; 3-oxoacyl-[acyl-carrier-protein] synthase II: fabF, X265_24285, X265_24290.
(10) 3-Oxooctanoyl-[acp] <=> (3R)-3-Hydroxyoctanoyl-[acyl-carrier protein]. (3R)-3-Hydroxyoctanoyl-[acyl-carrier protein] + NADP+ <=> 3-Oxooctanoyl-[acp] + NADPH + H+ (R04536, EC 1.1.1.100). Catalysed by 3-oxoacyl-[acyl-carrier protein] reductase: X265_04930, X265_06895, X265_06900, X265_07270, X265_09855, fabG, X265_27140, X265_32700, X265_33500, X265_37710, X265_38585, X265_39600.
(11) (3R)-3-Hydroxyoctanoyl-[acyl-carrier protein] <=> trans-Oct-2-enoyl-[acp]. (3R)-3-Hydroxyoctanoyl-[acyl-carrier protein] <=> trans-Oct-2-enoyl-[acp] + H2O (R04537, EC 4.2.1.59). Catalysed by 3-hydroxyacyl-[acyl-carrier protein] dehydratase / trans-2-decenoyl-[acyl-carrier protein] isomerase: X265_00290, X265_18225; 3-hydroxyacyl-[acyl-carrier-protein] dehydratase: fabZ, X265_24280.
(12) trans-Oct-2-enoyl-[acp] <=> Octanoyl-[acp]. Octanoyl-[acp] + NAD+ <=> trans-Oct-2-enoyl-[acp] + NADH + H+ (R04958, EC 1.3.1.9). Catalysed by enoyl-[acyl-carrier protein] reductase I: X265_00280, X265_08185, X265_27770. Alternatively: Octanoyl-[acp] + NADP+ <=> trans-Oct-2-enoyl-[acp] + NADPH + H+ (R04959, EC 1.3.1.10). Catalysed by enoyl-[acyl-carrier protein] reductase I: X265_00280, X265_08185, X265_27770.
(13) Octanoyl-[acp] + Malonyl-[acyl-carrier protein] <=> 3-Oxodecanoyl-[acp]. Octanoyl-[acp] + Malonyl-[acyl-carrier protein] <=> 3-Oxodecanoyl-[acp] + CO2 + Acyl-carrier protein (R04960, EC 2.3.1.179, 2.3.1.41). Catalysed by 3-oxoacyl-[acyl-carrier-protein] synthase I: X265_00285; 3-oxoacyl-[acyl-carrier-protein] synthase II: fabF, X265_24285, X265_24290.
(14) 3-Oxodecanoyl-[acp] <=> (3R)-3-Hydroxydecanoyl-[acyl-carrier protein]. (3R)-3-Hydroxydecanoyl-[acyl-carrier protein] + NADP+ <=> 3-Oxodecanoyl-[acp] + NADPH (R04534, EC 1.1.1.100). Catalysed by 3-oxoacyl-[acyl-carrier protein] reductase: X265_04930, X265_06895, X265_06900, X265_07270, X265_09855, fabG, X265_27140, X265_32700, X265_33500, X265_37710, X265_38585, X265_39600.
(15) (3R)-3-Hydroxydecanoyl-[acyl-carrier protein] <=> trans-Dec-2-enoyl-[acp]. (3R)-3-Hydroxydecanoyl-[acyl-carrier protein] <=> trans-Dec-2-enoyl-[acp] + H2O (R04535, EC 4.2.1.59). Catalysed by 3-hydroxyacyl-[acyl-carrier protein] dehydratase / trans-2-decenoyl-[acyl-carrier protein] isomerase: X265_00290, X265_18225; 3-hydroxyacyl-[acyl-carrier-protein] dehydratase: fabZ, X265_24280.
(16) trans-Dec-2-enoyl-[acp] <=> Decanoyl-[acp]. Decanoyl-[acp] + NAD+ <=> trans-Dec-2-enoyl-[acp] + NADH + H+ (R04961, EC 1.3.1.9). Catalysed by enoyl-[acyl-carrier protein] reductase I: X265_00280, X265_08185, X265_27770. Alternatively: Decanoyl-[acp] + NADP+ <=> trans-Dec-2-enoyl-[acp] + NADPH + H+ (R04962, EC 1.3.1.10). Catalysed by enoyl-[acyl-carrier protein] reductase I: X265_00280, X265_08185, X265_27770.
(17) Decanoyl-[acp] + Malonyl-[acyl-carrier protein] <=> 3-Oxododecanoyl-[acp]. Decanoyl-[acp] + Malonyl-[acyl-carrier protein] <=> 3-Oxododecanoyl-[acp] + CO2 + Acyl-carrier protein (R04963, EC 2.3.1.179, 2.3.1.41). Catalysed by 3-oxoacyl-[acyl-carrier-protein] synthase I: X265_00285; 3-oxoacyl-[acyl-carrier-protein] synthase II: fabF, X265_24285, X265_24290.
(18) 3-Oxododecanoyl-[acp] <=> (3R)-3-Hydroxydodecanoyl-[acyl-carrier protein]. (3R)-3-Hydroxydodecanoyl-[acyl-carrier protein] + NADP+ <=> 3-Oxododecanoyl-[acp] + NADPH + H+ (R04964, EC 1.1.1.100). Catalysed by 3-oxoacyl-[acyl-carrier protein] reductase: X265_04930, X265_06895, X265_06900, X265_07270, X265_09855, fabG, X265_27140, X265_32700, X265_33500, X265_37710, X265_38585, X265_39600.
(19) (3R)-3-Hydroxydodecanoyl-[acyl-carrier protein] <=> trans-Dodec-2-enoyl-[acp]. (3R)-3-Hydroxydodecanoyl-[acyl-carrier protein] <=> trans-Dodec-2-enoyl-[acp] + H2O (R04965, EC 4.2.1.59). Catalysed by 3-hydroxyacyl-[acyl-carrier protein] dehydratase / trans-2-decenoyl-[acyl-carrier protein] isomerase: X265_00290, X265_18225; 3-hydroxyacyl-[acyl-carrier-protein] dehydratase: fabZ, X265_24280.
(20) trans-Dodec-2-enoyl-[acp] <=> Dodecanoyl-[acyl-carrier protein]. Dodecanoyl-[acyl-carrier protein] + NAD+ <=> trans-Dodec-2-enoyl-[acp] + NADH + H+ (R04724, EC 1.3.1.9). Catalysed by enoyl-[acyl-carrier protein] reductase I: X265_00280, X265_08185, X265_27770. Alternatively: Dodecanoyl-[acyl-carrier protein] + NADP+ <=> trans-Dodec-2-enoyl-[acp] + NADPH + H+ (R04725, EC 1.3.1.10). Catalysed by enoyl-[acyl-carrier protein] reductase I: X265_00280, X265_08185, X265_27770.
(21) Dodecanoyl-[acyl-carrier protein] + Malonyl-[acyl-carrier protein] <=> 3-Oxotetradecanoyl-[acp]. Dodecanoyl-[acyl-carrier protein] + Malonyl-[acyl-carrier protein] <=> 3-Oxotetradecanoyl-[acp] + CO2 + Acyl-carrier protein (R04726, EC 2.3.1.179, 2.3.1.41). Catalysed by 3-oxoacyl-[acyl-carrier-protein] synthase I: X265_00285; 3-oxoacyl-[acyl-carrier-protein] synthase II: fabF, X265_24285, X265_24290.
(22) 3-Oxotetradecanoyl-[acp] <=> (3R)-3-Hydroxytetradecanoyl-[acyl-carrier protein]. (3R)-3-Hydroxytetradecanoyl-[acyl-carrier protein] + NADP+ <=> 3-Oxotetradecanoyl-[acp] + NADPH + H+ (R04566, EC 1.1.1.100). Catalysed by 3-oxoacyl-[acyl-carrier protein] reductase: X265_04930, X265_06895, X265_06900, X265_07270, X265_09855, fabG, X265_27140, X265_32700, X265_33500, X265_37710, X265_38585, X265_39600.
(23) (3R)-3-Hydroxytetradecanoyl-[acyl-carrier protein] <=> trans-Tetradec-2-enoyl-[acp]. (3R)-3-Hydroxytetradecanoyl-[acyl-carrier protein] <=> trans-Tetradec-2-enoyl-[acp] + H2O (R04568, EC 4.2.1.59). Catalysed by 3-hydroxyacyl-[acyl-carrier protein] dehydratase / trans-2-decenoyl-[acyl-carrier protein] isomerase: X265_00290, X265_18225; 3-hydroxyacyl-[acyl-carrier-protein] dehydratase: fabZ, X265_24280.
(24) trans-Tetradec-2-enoyl-[acp] <=> Tetradecanoyl-[acp]. Tetradecanoyl-[acp] + NAD+ <=> trans-Tetradec-2-enoyl-[acp] + NADH + H+ (R04966, EC 1.3.1.9). Catalysed by enoyl-[acyl-carrier protein] reductase I: X265_00280, X265_08185, X265_27770. Alternatively: Tetradecanoyl-[acp] + NADP+ <=> trans-Tetradec-2-enoyl-[acp] + NADPH + H+ (R04967, EC 1.3.1.10). Catalysed by enoyl-[acyl-carrier protein] reductase I: X265_00280, X265_08185, X265_27770.
(25) Tetradecanoyl-[acp] + Malonyl-[acyl-carrier protein] <=> 3-Oxohexadecanoyl-[acp]. Tetradecanoyl-[acp] + Malonyl-[acyl-carrier protein] <=> 3-Oxohexadecanoyl-[acp] + CO2 + Acyl-carrier protein (R04968, EC 2.3.1.179, 2.3.1.41). Catalysed by 3-oxoacyl-[acyl-carrier-protein] synthase I: X265_00285; 3-oxoacyl-[acyl-carrier-protein] synthase II: fabF, X265_24285, X265_24290.
(26) 3-Oxohexadecanoyl-[acp] <=> (3R)-3-Hydroxypalmitoyl-[acyl-carrier protein]. (3R)-3-Hydroxypalmitoyl-[acyl-carrier protein] + NADP+ <=> 3-Oxohexadecanoyl-[acp] + NADPH + H+ (R04543, EC 1.1.1.100). Catalysed by 3-oxoacyl-[acyl-carrier protein] reductase: X265_04930, X265_06895, X265_06900, X265_07270, X265_09855, fabG, X265_27140, X265_32700, X265_33500, X265_37710, X265_38585, X265_39600.
(27) (3R)-3-Hydroxypalmitoyl-[acyl-carrier protein] <=> trans-Hexadec-2-enoyl-[acp]. (3R)-3-Hydroxypalmitoyl-[acyl-carrier protein] <=> trans-Hexadec-2-enoyl-[acp] + H2O (R04544, EC 4.2.1.59). Catalysed by 3-hydroxyacyl-[acyl-carrier protein] dehydratase / trans-2-decenoyl-[acyl-carrier protein] isomerase: X265_00290, X265_18225; 3-hydroxyacyl-[acyl-carrier-protein] dehydratase: fabZ, X265_24280.
(28) trans-Hexadec-2-enoyl-[acp] <=> Hexadecanoyl-[acp]. Hexadecanoyl-[acp] + NAD+ <=> trans-Hexadec-2-enoyl-[acp] + NADH + H+ (R04969, EC 1.3.1.9). Catalysed by enoyl-[acyl-carrier protein] reductase I: X265_00280, X265_08185, X265_27770. Alternatively: Hexadecanoyl-[acp] + NADP+ <=> trans-Hexadec-2-enoyl-[acp] + NADPH + H+ (R04970, EC 1.3.1.10). Catalysed by enoyl-[acyl-carrier protein] reductase I: X265_00280, X265_08185, X265_27770.

Reaction sequence 2 (genes listed for only part of it)
(1) Palmitoyl-CoA <=> trans-Hexadec-2-enoyl-CoA. Palmitoyl-CoA + FAD <=> trans-Hexadec-2-enoyl-CoA + FADH2 (R01279, EC 1.3.8.7, 1.3.99.-). Catalysed by acyl-CoA dehydrogenase: X265_03225, X265_03820, X265_09230, X265_22980, X265_26220, X265_26255, X265_30460, X265_30600, X265_35135, X265_35210; acyl-CoA dehydrogenase: fadE (X265_28995).
(2) trans-Hexadec-2-enoyl-CoA <=> (S)-3-Hydroxyhexadecanoyl-CoA. (S)-3-Hydroxyhexadecanoyl-CoA <=> trans-Hexadec-2-enoyl-CoA + H2O (R04738, EC 4.2.1.17). Catalysed by enoyl-CoA hydratase: X265_25825; 3-hydroxyacyl-CoA dehydrogenase / enoyl-CoA hydratase / 3-hydroxybutyryl-CoA epimerase: X265_28985, X265_34095.
(3) (S)-3-Hydroxyhexadecanoyl-CoA <=> 3-Oxopalmitoyl-CoA. (S)-3-Hydroxyhexadecanoyl-CoA + NAD+ <=> 3-Oxopalmitoyl-CoA + NADH + H+ (R04737, EC 1.1.1.35). Catalysed by 3-hydroxyacyl-CoA dehydrogenase / enoyl-CoA hydratase / 3-hydroxybutyryl-CoA epimerase: X265_28985, X265_34095; 3-hydroxyacyl-CoA dehydrogenase: X265_06450.
(4) 3-Oxopalmitoyl-CoA <=> Tetradecanoyl-CoA + Acetyl-CoA. Reaction R03991. No gene is listed for this step.
(5) Tetradecanoyl-CoA <=> trans-Tetradec-2-enoyl-CoA. Tetradecanoyl-CoA + FAD <=> trans-Tetradec-2-enoyl-CoA + FADH2 (R03990, EC 1.3.8.7, 1.3.99.-). Catalysed by acyl-CoA dehydrogenase: X265_03225, X265_03820, X265_09230, X265_22980, X265_26220, X265_26255, X265_30460, X265_30600, X265_35135, X265_35210; acyl-CoA dehydrogenase: fadE.
(6) trans-Tetradec-2-enoyl-CoA <=> (S)-3-Hydroxytetradecanoyl-CoA. (S)-3-Hydroxytetradecanoyl-CoA <=> trans-Tetradec-2-enoyl-CoA + H2O (R04740, EC 4.2.1.17). Catalysed by enoyl-CoA hydratase: X265_25825; 3-hydroxyacyl-CoA dehydrogenase / enoyl-CoA hydratase / 3-hydroxybutyryl-CoA epimerase: X265_28985, X265_34095.
(7) (S)-3-Hydroxytetradecanoyl-CoA <=> 3-Oxotetradecanoyl-CoA. (S)-3-Hydroxytetradecanoyl-CoA + NAD+ <=> 3-Oxotetradecanoyl-CoA + NADH (R04739, EC 1.1.1.35). Catalysed by 3-hydroxyacyl-CoA dehydrogenase / enoyl-CoA hydratase / 3-hydroxybutyryl-CoA epimerase: X265_28985, X265_34095; 3-hydroxyacyl-CoA dehydrogenase: X265_06450.
(8) 3-Oxotetradecanoyl-CoA <=> Lauroyl-CoA + Acetyl-CoA. Reaction R03858. No gene is listed for this step.
(9) Lauroyl-CoA <=> 2-trans-Dodecenoyl-CoA. Lauroyl-CoA + FAD <=> 2-trans-Dodecenoyl-CoA + FADH2 (R03857, EC 1.3.8.7, 1.3.99.-). Catalysed by acyl-CoA dehydrogenase: X265_03225, X265_03820, X265_09230, X265_22980, X265_26220, X265_26255, X265_30460, X265_30600, X265_35135, X265_35210; acyl-CoA dehydrogenase: fadE.
(10) 2-trans-Dodecenoyl-CoA <=> (S)-3-Hydroxydodecanoyl-CoA. (S)-3-Hydroxydodecanoyl-CoA <=> 2-trans-Dodecenoyl-CoA + H2O (R04170, EC 4.2.1.17). Catalysed by enoyl-CoA hydratase: X265_25825; 3-hydroxyacyl-CoA dehydrogenase / enoyl-CoA hydratase / 3-hydroxybutyryl-CoA epimerase: X265_28985, X265_34095.
(11) (S)-3-Hydroxydodecanoyl-CoA <=> 3-Oxododecanoyl-CoA. (S)-3-Hydroxydodecanoyl-CoA + NAD+ <=> 3-Oxododecanoyl-CoA + NADH + H+ (R04741, EC 1.1.1.35). Catalysed by 3-hydroxyacyl-CoA dehydrogenase / enoyl-CoA hydratase / 3-hydroxybutyryl-CoA epimerase: X265_28985, X265_34095; 3-hydroxyacyl-CoA dehydrogenase: X265_06450.
(12) 3-Oxododecanoyl-CoA <=> Decanoyl-CoA + Acetyl-CoA. Reaction R04742. No gene is listed for this step.
(13) Decanoyl-CoA <=> trans-Dec-2-enoyl-CoA. Decanoyl-CoA + FAD <=> trans-Dec-2-enoyl-CoA + FADH2 (R04754, EC 1.3.8.7, 1.3.99.-). Catalysed by acyl-CoA dehydrogenase: X265_03225, X265_03820, X265_09230, X265_22980, X265_26220, X265_26255, X265_30460, X265_30600, X265_35135, X265_35210; acyl-CoA dehydrogenase: fadE.
(14) trans-Dec-2-enoyl-CoA <=> (S)-Hydroxydecanoyl-CoA. (S)-Hydroxydecanoyl-CoA <=> trans-Dec-2-enoyl-CoA + H2O (R04744, EC 4.2.1.17). Catalysed by enoyl-CoA hydratase: X265_25825; 3-hydroxyacyl-CoA dehydrogenase / enoyl-CoA hydratase / 3-hydroxybutyryl-CoA epimerase: X265_28985, X265_34095.
(15) (S)-Hydroxydecanoyl-CoA <=> 3-Oxodecanoyl-CoA. (S)-Hydroxydecanoyl-CoA + NAD+ <=> 3-Oxodecanoyl-CoA + NADH + H+ (R04743, EC 1.1.1.35). Catalysed by 3-hydroxyacyl-CoA dehydrogenase: X265_06450.
(16) 3-Oxodecanoyl-CoA <=> Octanoyl-CoA + Acetyl-CoA. Reaction R03778. No gene is listed for this step.
(17) Octanoyl-CoA <=> trans-Oct-2-enoyl-CoA. Octanoyl-CoA + FAD <=> trans-Oct-2-enoyl-CoA + FADH2 (R03777, EC 1.3.8.7, 1.3.99.-). Catalysed by acyl-CoA dehydrogenase: X265_03225, X265_03820, X265_09230, X265_22980, X265_26220, X265_26255, X265_30460, X265_30600, X265_35135, X265_35210; acyl-CoA dehydrogenase: fadE.
(18) trans-Oct-2-enoyl-CoA <=> (S)-3-Hydroxyoctanoyl-CoA. (S)-3-Hydroxyoctanoyl-CoA <=> trans-Oct-2-enoyl-CoA + H2O (R04746, EC 4.2.1.17). Catalysed by enoyl-CoA hydratase: X265_25825; 3-hydroxyacyl-CoA dehydrogenase / enoyl-CoA hydratase / 3-hydroxybutyryl-CoA epimerase: X265_28985, X265_34095.
(19) (S)-3-Hydroxyoctanoyl-CoA <=> 3-Oxooctanoyl-CoA. (S)-3-Hydroxyoctanoyl-CoA + NAD+ <=> 3-Oxooctanoyl-CoA + NADH + H+ (R04745, EC 1.1.1.35). Catalysed by 3-hydroxyacyl-CoA dehydrogenase / enoyl-CoA hydratase / 3-hydroxybutyryl-CoA epimerase: X265_28985, X265_34095; 3-hydroxyacyl-CoA dehydrogenase: X265_06450.
(20) 3-Oxooctanoyl-CoA <=> Hexanoyl-CoA + Acetyl-CoA. Reaction R04747. No gene is listed for this step.
(21) Hexanoyl-CoA <=> trans-Hex-2-enoyl-CoA. Hexanoyl-CoA + FAD <=> trans-Hex-2-enoyl-CoA + FADH2 (R04751, EC 1.3.8.7, 1.3.99.-). Catalysed by acyl-CoA dehydrogenase: X265_03225, X265_03820, X265_09230, X265_22980, X265_26220, X265_26255, X265_30460, X265_30600, X265_35135, X265_35210; acyl-CoA dehydrogenase: fadE.
(22) trans-Hex-2-enoyl-CoA <=> (S)-Hydroxyhexanoyl-CoA. (S)-Hydroxyhexanoyl-CoA <=> trans-Hex-2-enoyl-CoA + H2O (R04749, EC 4.2.1.17). Catalysed by enoyl-CoA hydratase: X265_25825; 3-hydroxyacyl-CoA dehydrogenase / enoyl-CoA hydratase / 3-hydroxybutyryl-CoA epimerase: X265_28985, X265_34095.
(23) (S)-Hydroxyhexanoyl-CoA <=> 3-Oxohexanoyl-CoA. (S)-Hydroxyhexanoyl-CoA + NAD+ <=> 3-Oxohexanoyl-CoA + NADH + H+ (R04748, EC 1.1.1.35). Catalysed by 3-hydroxyacyl-CoA dehydrogenase / enoyl-CoA hydratase / 3-hydroxybutyryl-CoA epimerase: X265_28985, X265_34095; 3-hydroxyacyl-CoA dehydrogenase: X265_06450.
(24) 3-Oxohexanoyl-CoA <=> Butanoyl-CoA + Acetyl-CoA. Acetyl-CoA + Butanoyl-CoA <=> CoA + 3-Oxohexanoyl-CoA (R01177, EC 2.3.1.9). Catalysed by acetyl-CoA C-acetyltransferase: X265_02830, X265_06460, X265_11495, X265_22555, X265_23670, X265_23750, X265_26270, X265_28990, X265_31320, X265_32815, X265_34100.
(25) Butanoyl-CoA <=> Crotonoyl-CoA. Butanoyl-CoA + FAD <=> FADH2 + Crotonoyl-CoA (R01175, EC 1.3.8.7, 1.3.99.-). Catalysed by acyl-CoA dehydrogenase: X265_03225, X265_03820, X265_09230, X265_22980, X265_26220, X265_26255, X265_30460, X265_30600, X265_35135, X265_35210; acyl-CoA dehydrogenase: fadE.
(26) Crotonoyl-CoA <=> (S)-3-Hydroxybutanoyl-CoA. (S)-3-Hydroxybutanoyl-CoA <=> Crotonoyl-CoA + H2O (R03026, EC 4.2.1.150, 4.2.1.17). Catalysed by enoyl-CoA hydratase: X265_25825; short-chain-enoyl-CoA hydratase: X265_19200, X265_23665; 3-hydroxyacyl-CoA dehydrogenase / enoyl-CoA hydratase / 3-hydroxybutyryl-CoA epimerase: X265_28985, X265_34095.
(27) (S)-3-Hydroxybutanoyl-CoA <=> Acetoacetyl-CoA. (S)-3-Hydroxybutanoyl-CoA + NAD+ <=> Acetoacetyl-CoA + NADH + H+ (R01975, EC 1.1.1.35). Catalysed by 3-hydroxyacyl-CoA dehydrogenase / enoyl-CoA hydratase / 3-hydroxybutyryl-CoA epimerase: X265_28985, X265_34095; 3-hydroxyacyl-CoA dehydrogenase: X265_06450.
(28) Acetoacetyl-CoA <=> Acetyl-CoA. 2 Acetyl-CoA <=> CoA + Acetoacetyl-CoA (R00238, EC 2.3.1.9). Catalysed by acetyl-CoA C-acetyltransferase: X265_02830, X265_06460, X265_11495, X265_22555, X265_23670, X265_23750, X265_26270, X265_28990, X265_31320, X265_32815, X265_34100.

Reaction sequence 3
(1) CO2 + D-Ribulose 1,5-bisphosphate <=> 3-Phospho-D-glycerate. D-Ribulose 1,5-bisphosphate + CO2 + H2O <=> 2 3-Phospho-D-glycerate (R00024, EC 4.1.1.39). Catalysed by ribulose-bisphosphate carboxylase large chain: rbcL (X265_28110), X265_38545; ribulose-bisphosphate carboxylase small chain: X265_28105, X265_38550.
(2) 3-Phospho-D-glycerate <=> 3-Phospho-D-glyceroyl phosphate. ATP + 3-Phospho-D-glycerate <=> ADP + 3-Phospho-D-glyceroyl phosphate (R01512, EC 2.7.2.3). Catalysed by phosphoglycerate kinase: pgk (X265_07045).
(3) 3-Phospho-D-glyceroyl phosphate <=> D-Glyceraldehyde 3-phosphate. D-Glyceraldehyde 3-phosphate + Orthophosphate + NAD+ <=> 3-Phospho-D-glyceroyl phosphate + NADH + H+ (R01061, EC 1.2.1.12). Catalysed by glyceraldehyde 3-phosphate dehydrogenase (phosphorylating): gap (X265_07050).
(4) D-Glyceraldehyde 3-phosphate <=> Glycerone phosphate (R01015, EC 5.3.1.1). Catalysed by triosephosphate isomerase (TIM): X265_20600.
(5) D-Glyceraldehyde 3-phosphate + Glycerone phosphate <=> D-Fructose 1,6-bisphosphate. D-Fructose 1,6-bisphosphate <=> Glycerone phosphate + D-Glyceraldehyde 3-phosphate (R01068, EC 4.1.2.13). Catalysed by fructose-bisphosphate aldolase, class I: X265_07035; fructose-bisphosphate aldolase, class II: X265_07040, X265_28115.
(6) D-Fructose 1,6-bisphosphate <=> D-Fructose 6-phosphate. D-Fructose 1,6-bisphosphate + H2O <=> D-Fructose 6-phosphate + Orthophosphate (R00762, EC 3.1.3.11). Catalysed by fructose-1,6-bisphosphatase I: X265_28130, X265_38530; fructose-1,6-bisphosphatase II / sedoheptulose-1,7-bisphosphatase: glpX (X265_18330).
(7) D-Fructose 6-phosphate + D-Glyceraldehyde 3-phosphate <=> D-Erythrose 4-phosphate + D-Xylulose 5-phosphate (R01067, EC 2.2.1.1). Catalysed by transketolase: tkt (X265_07055), tkt (X265_28120), tkt (X265_38540), X265_38655, X265_38660.
(8) D-Erythrose 4-phosphate + Glycerone phosphate <=> Sedoheptulose 1,7-bisphosphate. Sedoheptulose 1,7-bisphosphate <=> Glycerone phosphate + D-Erythrose 4-phosphate (R01829, EC 4.1.2.13). Catalysed by fructose-bisphosphate aldolase, class I: X265_07035; fructose-bisphosphate aldolase, class II: X265_07040, X265_28115.
(9) From the product of step 7: D-Erythrose 4-phosphate + D-Fructose 6-phosphate <=> Sedoheptulose 7-phosphate + D-Glyceraldehyde 3-phosphate. Sedoheptulose 7-phosphate + D-Glyceraldehyde 3-phosphate <=> D-Erythrose 4-phosphate + D-Fructose 6-phosphate (R08575, EC 2.2.1.2). Catalysed by transaldolase / glucose-6-phosphate isomerase: X265_09455.
(10) From the product of step 8: Sedoheptulose 1,7-bisphosphate <=> Sedoheptulose 7-phosphate. Sedoheptulose 1,7-bisphosphate + H2O <=> Sedoheptulose 7-phosphate + Orthophosphate (R01845, EC 3.1.3.11, 3.1.3.37). Catalysed by fructose-1,6-bisphosphatase II / sedoheptulose-1,7-bisphosphatase: glpX.
(11) Sedoheptulose 7-phosphate + D-Glyceraldehyde 3-phosphate <=> D-Ribose 5-phosphate + D-Xylulose 5-phosphate (R01641, EC 2.2.1.1). Catalysed by transketolase: tkt, X265_38655, X265_38660.
(12) D-Ribose 5-phosphate <=> D-Ribulose 5-phosphate (R01056, EC 5.3.1.6). Catalysed by ribose 5-phosphate isomerase A: X265_24545; ribose 5-phosphate isomerase B: rpiB (X265_34335).
(13) From the product of step 11: D-Xylulose 5-phosphate <=> D-Ribulose 5-phosphate. D-Ribulose 5-phosphate <=> D-Xylulose 5-phosphate (R01529, EC 5.1.3.1). Catalysed by ribulose-phosphate 3-epimerase: X265_15225, X265_28095, X265_38560.
(14) D-Ribulose 5-phosphate <=> D-Ribulose 1,5-bisphosphate. ATP + D-Ribulose 5-phosphate <=> ADP + D-Ribulose 1,5-bisphosphate (R01523, EC 2.7.1.19). Catalysed by phosphoribulokinase: X265_28125, X265_38535.

Reaction sequence 4
(1) Acetyl-CoA + Oxaloacetate <=> Citrate. Citrate + CoA <=> Acetyl-CoA + H2O + Oxaloacetate (R00351, EC 2.3.3.1). Catalysed by citrate synthase: X265_03040, X265_03045, gltA (X265_20700).
(2) Citrate <=> Isocitrate. Citrate <=> cis-Aconitate + H2O (R01325, EC 4.2.1.3). Catalysed by aconitate hydratase: acnA (X265_01940). Then: Isocitrate <=> cis-Aconitate + H2O (R01900, EC 4.2.1.3). Catalysed by aconitate hydratase: acnA. Alternatively: Citrate <=> Isocitrate (R01324, EC 4.2.1.3). Catalysed by aconitate hydratase: acnA.
(3) Isocitrate <=> 2-Oxoglutarate. Isocitrate + NADP+ <=> Oxalosuccinate + NADPH + H+ (R01899, EC 1.1.1.42). Catalysed by isocitrate dehydrogenase: X265_14930. Then: Oxalosuccinate <=> 2-Oxoglutarate + CO2 (R00268, EC 1.1.1.42). Catalysed by isocitrate dehydrogenase: X265_14930. Alternatively: Isocitrate + NADP+ <=> 2-Oxoglutarate + CO2 + NADPH + H+ (R00267, EC 1.1.1.42). Catalysed by isocitrate dehydrogenase: X265_14930.
(4) 2-Oxoglutarate + Enzyme N6-(lipoyl)lysine => [Dihydrolipoyllysine-residue succinyltransferase] S-succinyldihydrolipoyllysine. 2-Oxoglutarate + Thiamin diphosphate <=> 3-Carboxy-1-hydroxypropyl-ThPP + CO2 (R00621, EC 1.2.4.2). Catalysed by 2-oxoglutarate dehydrogenase E1 component: sucA (X265_02010). Then: 3-Carboxy-1-hydroxypropyl-ThPP + Enzyme N6-(lipoyl)lysine <=> [Dihydrolipoyllysine-residue succinyltransferase] S-succinyldihydrolipoyllysine + Thiamin diphosphate (R03316, EC 1.2.4.2). Catalysed by 2-oxoglutarate dehydrogenase E1 component: sucA. Alternatively: 2-Oxoglutarate + Enzyme N6-(lipoyl)lysine <=> [Dihydrolipoyllysine-residue succinyltransferase] S-succinyldihydrolipoyllysine + CO2 (R01700, EC 1.2.4.2). Catalysed by 2-oxoglutarate dehydrogenase E1 component: sucA.
(5) [Dihydrolipoyllysine-residue succinyltransferase] S-succinyldihydrolipoyllysine => Succinyl-CoA + Enzyme N6-(dihydrolipoyl)lysine. Succinyl-CoA + Enzyme N6-(dihydrolipoyl)lysine <=> CoA + [Dihydrolipoyllysine-residue succinyltransferase] S-succinyldihydrolipoyllysine (R02570, EC 2.3.1.61). Catalysed by 2-oxoglutarate dehydrogenase E2 component (dihydrolipoamide succinyltransferase): X265_02015.
(6) Enzyme N6-(dihydrolipoyl)lysine <=> Enzyme N6-(lipoyl)lysine. Enzyme N6-(dihydrolipoyl)lysine + NAD+ <=> Enzyme N6-(lipoyl)lysine + NADH + H+ (R07618, EC 1.8.1.4). Catalysed by dihydrolipoyl dehydrogenase: X265_02025, lpdA (X265_13470), lpdA (X265_20480).
- Alternative to steps 4-5: 2-Oxoglutarate <=> Succinyl-CoA. 2 Reduced ferredoxin + Succinyl-CoA + CO2 + 2 H+ <=> 2 Oxidized ferredoxin + 2-Oxoglutarate + CoA (R01197, EC 1.2.7.11, 1.2.7.3). Catalysed by 2-oxoglutarate/2-oxoacid ferredoxin oxidoreductase subunit alpha: X265_09520; 2-oxoglutarate/2-oxoacid ferredoxin oxidoreductase subunit beta: X265_09515.
(7) Succinyl-CoA <=> Succinate. ATP + Succinate + CoA <=> ADP + Orthophosphate + Succinyl-CoA (R00405, EC 6.2.1.5). Catalysed by succinyl-CoA synthetase alpha subunit: X265_02005; succinyl-CoA synthetase beta subunit: X265_01995.
(8) Succinate <=> Fumarate. Quinone + Succinate <=> Hydroquinone + Fumarate (R02164, EC 1.3.5.1). Catalysed by succinate dehydrogenase flavoprotein subunit: X265_01670, X265_16280; succinate dehydrogenase iron-sulfur subunit: X265_01665; succinate dehydrogenase cytochrome b subunit: sdhC (X265_01680); succinate dehydrogenase membrane anchor subunit: sdhD (X265_01675).
(9) Fumarate <=> (S)-Malate. (S)-Malate <=> Fumarate + H2O (R01082, EC 4.2.1.2). Catalysed by fumarate hydratase, class I: X265_14665; fumarate hydratase, class II: fumC (X265_10570).
(10) (S)-Malate <=> Oxaloacetate. (S)-Malate + NAD+ <=> Oxaloacetate + NADH + H+ (R00342, EC 1.1.1.37). Catalysed by malate dehydrogenase: mdh (X265_01990).

Reaction sequence 5 (genes listed for only part of it)
(1) GTP <=> Formamidopyrimidine nucleoside triphosphate. GTP + H2O <=> Formamidopyrimidine nucleoside triphosphate (R00428, EC 3.5.4.16). Catalysed by GTP cyclohydrolase IA: folE (X265_16010), folE (X265_26060).
(2) Formamidopyrimidine nucleoside triphosphate <=> 2,5-Diaminopyrimidine nucleoside triphosphate. Formamidopyrimidine nucleoside triphosphate + H2O <=> 2,5-Diaminopyrimidine nucleoside triphosphate + Formate (R05046, EC 3.5.4.16). Catalysed by GTP cyclohydrolase IA: folE.
(3) 2,5-Diaminopyrimidine nucleoside triphosphate <=> 2,5-Diamino-6-(5'-triphosphoryl-3',4'-trihydroxy-2'-oxopentyl)-amino-4-oxopyrimidine (R05048, EC 3.5.4.16). Catalysed by GTP cyclohydrolase IA: folE.
(4) 2,5-Diamino-6-(5'-triphosphoryl-3',4'-trihydroxy-2'-oxopentyl)-amino-4-oxopyrimidine <=> 7,8-Dihydroneopterin 3'-triphosphate. 7,8-Dihydroneopterin 3'-triphosphate + H2O <=> 2,5-Diamino-6-(5'-triphosphoryl-3',4'-trihydroxy-2'-oxopentyl)-amino-4-oxopyrimidine (R04639, EC 3.5.4.16). Catalysed by GTP cyclohydrolase IA: folE.
(5) 7,8-Dihydroneopterin 3'-triphosphate <=> Dihydroneopterin phosphate. Reaction R04638. No gene is listed for this step.
(6) Dihydroneopterin phosphate <=> 7,8-Dihydroneopterin. Reaction R04621. No gene is listed for this step.
- Alternative to steps 5-6: 7,8-Dihydroneopterin 3'-triphosphate <=> 7,8-Dihydroneopterin. 7,8-Dihydroneopterin 3'-triphosphate + 3 H2O <=> 7,8-Dihydroneopterin + 3 Orthophosphate (R04620, EC 3.1.3.1). Catalysed by alkaline phosphatase D: X265_01575, X265_23350.
(7) 7,8-Dihydroneopterin <=> 6-(Hydroxymethyl)-7,8-dihydropterin. 7,8-Dihydroneopterin <=> Glycolaldehyde + 6-(Hydroxymethyl)-7,8-dihydropterin (R03504, EC 4.1.2.25). Catalysed by 7,8-dihydroneopterin aldolase/epimerase/oxygenase: folB (X265_25720).
(8) 6-(Hydroxymethyl)-7,8-dihydropterin <=> 6-Hydroxymethyl-7,8-dihydropterin diphosphate. ATP + 6-(Hydroxymethyl)-7,8-dihydropterin <=> AMP + 6-Hydroxymethyl-7,8-dihydropterin diphosphate (R03503, EC 2.7.6.3). Catalysed by 2-amino-4-hydroxy-6-hydroxymethyldihydropteridine diphosphokinase: folK (X265_25725).
(9) From the product of step 7: 6-(Hydroxymethyl)-7,8-dihydropterin <=> Dihydropteroate. 6-(Hydroxymethyl)-7,8-dihydropterin + 4-Aminobenzoate <=> Dihydropteroate + H2O (R03066, EC 2.5.1.15). Catalysed by dihydropteroate synthase: folP (X265_25715).
(10) From the product of step 8: 6-Hydroxymethyl-7,8-dihydropterin diphosphate <=> Dihydropteroate. 6-Hydroxymethyl-7,8-dihydropterin diphosphate + 4-Aminobenzoate <=> Diphosphate + Dihydropteroate (R03067, EC 2.5.1.15). Catalysed by dihydropteroate synthase: folP.
(11) Dihydropteroate <=> Dihydrofolate. ATP + Dihydropteroate + L-Glutamate <=> ADP + Orthophosphate + Dihydrofolate (R02237, EC 6.3.2.12, 6.3.2.17). Catalysed by dihydrofolate synthase / folylpolyglutamate synthase: X265_00395.
(12) Dihydrofolate <=> Tetrahydrofolate. Tetrahydrofolate + NAD+ <=> Dihydrofolate + NADH + H+ (R00936, EC 1.5.1.3). Catalysed by dihydrofolate reductase: X265_10615. Alternatively: Tetrahydrofolate + NADP+ <=> Dihydrofolate + NADPH + H+ (R00939, EC 1.5.1.3). Catalysed by dihydrofolate reductase: X265_10615.

Reaction sequence 6
(1) beta-D-Glucose 6-phosphate <=> D-Glucono-1,5-lactone 6-phosphate. beta-D-Glucose 6-phosphate + NADP+ <=> D-Glucono-1,5-lactone 6-phosphate + NADPH + H+ (R02736, EC 1.1.1.363, 1.1.1.49). Catalysed by glucose-6-phosphate 1-dehydrogenase: X265_09445. Alternatively: beta-D-Glucose 6-phosphate + NAD+ <=> D-Glucono-1,5-lactone 6-phosphate + NADH + H+ (R10907, EC 1.1.1.363). Catalysed by glucose-6-phosphate 1-dehydrogenase: X265_09445.
(2) D-Glucono-1,5-lactone 6-phosphate <=> 6-Phospho-D-gluconate. D-Glucono-1,5-lactone 6-phosphate + H2O <=> 6-Phospho-D-gluconate (R02035, EC 3.1.1.31). Catalysed by 6-phosphogluconolactonase: pgl (X265_09440); 6-phosphogluconolactonase: X265_02400, X265_38090.
(3) 6-Phospho-D-gluconate <=> D-Ribulose 5-phosphate. 6-Phospho-D-gluconate + NADP+ <=> D-Ribulose 5-phosphate + CO2 + NADPH + H+ (R01528, EC 1.1.1.44). Catalysed by 6-phosphogluconate dehydrogenase: gnd (X265_09450). Alternatively: 6-Phospho-D-gluconate + NAD+ <=> D-Ribulose 5-phosphate + CO2 + NADH + H+ (R10221, EC 1.1.1.343). Catalysed by 6-phosphogluconate dehydrogenase: gnd.
(4) D-Ribulose 5-phosphate <=> D-Xylulose 5-phosphate. Reaction R01529 (X265_15225, X265_28095, X265_38560), as in step 13 of reaction sequence 3.
(5) From the product of step 3: D-Ribulose 5-phosphate <=> D-Ribose 5-phosphate. Reaction R01056 (X265_24545, rpiB), as in step 12 of reaction sequence 3.
(6) D-Ribose 5-phosphate + D-Xylulose 5-phosphate <=> Sedoheptulose 7-phosphate + D-Glyceraldehyde 3-phosphate. Reaction R01641 (tkt, X265_38655, X265_38660), as in step 11 of reaction sequence 3.
(7) Sedoheptulose 7-phosphate + D-Glyceraldehyde 3-phosphate <=> D-Erythrose 4-phosphate + D-Fructose 6-phosphate. Reaction R08575 (X265_09455), as in step 9 of reaction sequence 3.
(8) D-Erythrose 4-phosphate + D-Xylulose 5-phosphate <=> D-Fructose 6-phosphate + D-Glyceraldehyde 3-phosphate. Reaction R01067 (tkt, X265_38655, X265_38660), as in step 7 of reaction sequence 3.
(9) D-Fructose 6-phosphate <=> alpha-D-Glucose 6-phosphate. alpha-D-Glucose 6-phosphate <=> D-Fructose 6-phosphate (R13199, EC 5.3.1.9). Catalysed by transaldolase / glucose-6-phosphate isomerase: X265_09455.
(10) alpha-D-Glucose 6-phosphate <=> beta-D-Glucose 6-phosphate (R02739, EC 5.3.1.9). Catalysed by transaldolase / glucose-6-phosphate isomerase: X265_09455.

Reaction sequence 7
(1) Pyruvate <=> (S)-2-Acetolactate. (S)-2-Acetolactate + CO2 <=> 2 Pyruvate (R00226, EC 2.2.1.6). Catalysed by acetolactate synthase I/II/III large subunit: X265_09140, X265_10650, X265_16745, X265_26140, X265_30395, X265_38210; acetolactate synthase I/III small subunit: X265_10655.
(2) (S)-2-Acetolactate <=> 3-Hydroxy-3-methyl-2-oxobutanoic acid (R05071, EC 1.1.1.86). Catalysed by ketol-acid reductoisomerase: X265_10675.
(3) 3-Hydroxy-3-methyl-2-oxobutanoic acid => (R)-2,3-Dihydroxy-3-methylbutanoate. (R)-2,3-Dihydroxy-3-methylbutanoate + NADP+ <=> 3-Hydroxy-3-methyl-2-oxobutanoic acid + NADPH + H+ (R04440, EC 1.1.1.86). Catalysed by ketol-acid reductoisomerase: X265_10675.

Name of this pathway: Metabolic pathways - Bradyrhizobium guangdongense
KEGG pathway bgq01100
Class: Pathway map
